One subsystem of Caccosoma_faecigallinarum_corn_gapFilled_adapted (ParkinsonLab/Chicken_microbiome), a genome-scale metabolic model of an organism or community that the file does not name: 39 reactions and 11 genes.

1. 2-phospho-D-glycerate hydro-lyase (phosphoenolpyruvate-forming), EC 4.2.1.11
   2-Phospho-D-glycerate <-> H2O + Phosphoenolpyruvate  (cytosol)
   Genes: k141_132_1855_3147

2. ATP:pyruvate 2-O-phosphotransferase, EC 2.7.1.40
   ADP + H+ + Phosphoenolpyruvate -> ATP + Pyruvate  (cytosol)
   Genes: k141_151_11918_13312 or k141_216_45863_47248

3. (R)-Lactate:NAD+ oxidoreductase, EC 1.1.1.28
   NAD + D-Lactate <-> H+ + Pyruvate + NADH  (cytosol)
   Genes: k141_217_3601_2618

4. GTP:pyruvate 2-O-phosphotransferase, EC 2.7.1.40
   H+ + Phosphoenolpyruvate + GDP -> Pyruvate + GTP  (cytosol)
   Genes: k141_151_11918_13312 or k141_216_45863_47248

5. CTP:pyruvate 2-O-phosphotransferase, EC 2.7.1.40
   H+ + Phosphoenolpyruvate + CDP -> Pyruvate + CTP  (cytosol)
   Genes: k141_151_11918_13312 or k141_216_45863_47248

6. UTP:pyruvate 2-O-phosphotransferase, EC 2.7.1.40
   H+ + UDP + Phosphoenolpyruvate -> Pyruvate + UTP  (cytosol)
   Genes: k141_151_11918_13312 or k141_216_45863_47248

7. ITP:pyruvate 2-O-phosphotransferase, EC 2.7.1.40
   H+ + Phosphoenolpyruvate + IDP -> Pyruvate + ITP  (cytosol)
   Genes: k141_151_11918_13312 or k141_216_45863_47248

8. dATP:pyruvate 2-O-phosphotransferase, EC 2.7.1.40
   H+ + Phosphoenolpyruvate + dADP -> Pyruvate + dATP  (cytosol)
   Genes: k141_151_11918_13312 or k141_216_45863_47248

9. dGTP:pyruvate 2-O-phosphotransferase, EC 2.7.1.40
   H+ + Phosphoenolpyruvate + dGDP -> Pyruvate + dGTP  (cytosol)
   Genes: k141_151_11918_13312 or k141_216_45863_47248

10. NTP:pyruvate O2-phosphotransferase, EC 2.7.1.40
   H+ + Phosphoenolpyruvate + NDP -> Pyruvate + NTP  (cytosol)
   Genes: k141_151_11918_13312 or k141_216_45863_47248

11. Ethanol:NAD+ oxidoreductase, EC 1.1.1.1
   NAD + Ethanol <-> H+ + Acetaldehyde + NADH  (cytosol)
   Genes: k141_190_27145_24548

12. acetaldehyde:NAD+ oxidoreductase (CoA-acetylating), EC 1.2.1.10
   NAD + CoA + Acetaldehyde <-> H+ + NADH + Acetyl-CoA  (cytosol)
   Genes: k141_190_27145_24548

13. D-glucose-6-phosphate aldose-ketose-isomerase, EC 5.3.1.9
   D-glucose-6-phosphate <-> D-fructose-6-phosphate  (cytosol)
   Genes: k141_208_5380_4172

14. beta-D-Glucose 6-phosphate ketol-isomerase, EC 5.3.1.9
   beta-D-Glucose 6-phosphate <-> D-fructose-6-phosphate  (cytosol)
   Genes: k141_208_5380_4172

15. Glycerol:NAD+ oxidoreductase, EC 1.1.1.1
   NAD + Glycerol <-> H+ + NADH + D-Glyceraldehyde  (cytosol)
   Genes: k141_131_6633_5851 or k141_190_27145_24548

16. D-Glyceraldehyde-3-phosphate:NAD+ oxidoreductase(phosphorylating), EC 1.2.1.12
   Phosphate + NAD + Glyceraldehyde3-phosphate <-> H+ + NADH + 1,3-Bisphospho-D-glycerate  (cytosol)
   Genes: k141_216_42723_43745

17. ATP:3-phospho-D-glycerate 1-phosphotransferase, EC 2.7.2.3
   ATP + 3-Phosphoglycerate <-> ADP + 1,3-Bisphospho-D-glycerate  (cytosol)
   Genes: k141_216_43820_45028

18. butanal:NAD+ oxidoreductase (CoA-acylating), EC 1.2.1.57
   NAD + CoA + Butanal <-> H+ + NADH + Butyryl-CoA  (cytosol)
   Genes: k141_190_27145_24548

19. 2-Phospho-D-glycerate 2,3-phosphomutase, EC 5.4.2.12
   2-Phospho-D-glycerate <-> 3-Phosphoglycerate  (cytosol)
   Genes: k141_132_210_1781

20. D-Ribulose-5-phosphate 3-epimerase, EC 5.1.3.1
   D-Ribulose5-phosphate <-> D-Xylulose5-phosphate  (cytosol)

21. Retinol:NAD+ oxidoreductase, EC 1.1.1.1
   NAD + Retinol <-> H+ + NADH + Retinal  (cytosol)
   Genes: k141_190_27145_24548

22. Propane-1,3-diol:NAD+ 1-oxidoreductase, EC 1.1.1.1
   H+ + NADH + Propanal <-> NAD + Optal  (cytosol)
   Genes: k141_190_27145_24548 or k141_212_4401_5552

23. Phenylethylalcohol:NAD+ oxidoreductase, EC 1.1.1.1
   NAD + 2-phenylethanol <-> H+ + NADH + alpha-Tolualdehyde  (cytosol)
   Genes: k141_190_27145_24548

24. alpha-D-Glucose 6-phosphate ketol-isomerase, EC 5.3.1.9
   D-glucose-6-phosphate <-> beta-D-Glucose 6-phosphate  (cytosol)
   Genes: k141_208_5380_4172

25. 3-Phospho-D-erythronate hydro-lyase, EC 4.2.1.11
   3-Phospho-D-erythronate <-> H2O + Phosphoenol-4-deoxy-3-tetrulosonate  (cytosol)
   Genes: k141_132_1855_3147

26. 4-Hydroxyphenylethanol:NAD+ oxidoreductase, EC 1.1.1.1
   NAD + Tyrosol <-> H+ + NADH + 4-Hydroxyphenylacetaldehyde  (cytosol)
   Genes: k141_190_27145_24548

27. rxn03282, EC 1.1.1.1
   NAD + 5beta-Cholestane-3alpha,7alpha,26-triol <-> H+ + NADH + 3alpha,7alpha-Dihydroxy-5beta-cholestan-26-al  (cytosol)
   Genes: k141_190_27145_24548

28. 3,4-Dihydroxyphenylethyleneglycol:NAD+ oxidoreductase, EC 1.1.1.1
   NAD + 3,4-Dihydroxyphenylethyleneglycol <-> H+ + NADH + 3,4-Dihydroxymandelaldehyde  (cytosol)
   Genes: k141_190_27145_24548

29. 3-Methylbutanol:NAD(P) oxidoreductase, EC 1.1.1.1
   NAD + Isoamyl alcohol <-> H+ + NADH + 3-Methylbutanal  (cytosol)
   Genes: k141_190_27145_24548

30. 1-hydroxymethylnaphthalene:NAD+ oxidoreductase, EC 1.1.1.1
   NAD + 1-Naphthalenemethanol <-> H+ + NADH + 1-Naphthaldehyde  (cytosol)
   Genes: k141_190_27145_24548

31. (2-naphthyl)methanol:NAD+ oxidoreductase, EC 1.1.1.1
   NAD + (2-Naphthyl)methanol <-> H+ + NADH + 2-Naphthaldehyde  (cytosol)
   Genes: k141_190_27145_24548

32. Trichloroethanol:NAD+ oxidoreductase, EC 1.1.1.1
   H+ + NADH + Chloral hydrate -> H2O + NAD + Trichloroethanol  (cytosol)
   Genes: k141_190_27145_24548

33. alcophosphamide:NAD+ oxidoreductase, EC 1.1.1.1
   H+ + NADH + Aldophosphamide <-> NAD + Alcophosphamide  (cytosol)
   Genes: k141_190_27145_24548

34. 2-phenyl-1,3-propanediol monocarbamate:NAD+ oxidoreductase, EC 1.1.1.1
   NAD + 2-Phenyl-1,3-propanediol monocarbamate <-> H+ + NADH + 3-Carbamoyl-2-phenylpropionaldehyde  (cytosol)
   Genes: k141_190_27145_24548

35. 4-hydroxy-5-phenyltetrahydro-1,3-oxazin-2-one:NAD+ oxidoreductase, EC 1.1.1.1
   NAD + 4-Hydroxy-5-phenyltetrahydro-1,3-oxazin-2-one <-> H+ + NADH + 5-Phenyl-1,3-oxazinane-2,4-dione  (cytosol)
   Genes: k141_190_27145_24548

36. trans-3-Chloro-2-propene-1-ol:NAD+ oxidoreductase, EC 1.1.1.1
   NAD + trans-3-Chloro-2-propene-1-ol <-> H+ + NADH + 3-Chloroallyl aldehyde  (cytosol)
   Genes: k141_190_27145_24548

37. cis-3-Chloro-2-propene-1-ol:NAD+ oxidoreductase, EC 1.1.1.1
   NAD + cis-3-Chloro-2-propene-1-ol <-> H+ + NADH + cis-3-Chloroallyl aldehyde  (cytosol)
   Genes: k141_190_27145_24548

38. alpha-D-Glucose 6-phosphate ketol-isomerase, EC 5.3.1.9
   6-O-phosphonato-alpha-D-glucopyranose <-> 6-O-phosphonato-beta-D-fructofuranose  (cytosol)
   Genes: k141_208_5380_4172

39. Ribulose Phosphate 3 Epimerase, EC 5.1.3.1
   L-ribulose-5-phosphate <-> L-Xylulose 5-phosphate  (cytosol)

Subsystem: heterolactic fermentation